NT5005 (franciscozorrilla/melanie_screen_GEMs): Reactions with no subsystem
Organism: an organism or community that the file does not name
16 reactions and 16 genes.

- Nicotinamide adenine dinucleotide phosphate + Butanol → Butanal + H+ + Nicotinamide adenine dinucleotide phosphate - reduced in the cytosol. Alcohol dehydrogenase (butanol) NADP depnedent (EC 1.1.1, 1.1.1.-, 1.1.1.1), encoded by NZ_CP022413_2_2208.
- LL-2,6-Diaminoheptanedioate + 2-Oxoglutarate → L-Glutamate + H+ + H2O + 2,3,4,5-Tetrahydrodipicolinate in the cytosol. LL-diaminopimelate aminotransferase (EC 2.6.1.83), encoded by NZ_CP022413_2_2699.
- 0.000215957 10-Formyltetrahydrofolate + 0.497466 L-Alanine + 0.000215957 S-Adenosyl-L-methionine + 0.286451 L-Arginine + 0.233442 L-Asparagine + 0.233442 L-Aspartate + 52.4155 ATP + 0.00504062 Calcium + 0.00504062 Chloride + 0.000557809 Coenzyme A + 9.68419e-05 Co2+ + 0.129292 CTP + 0.000686609 Cu2+ + 0.0886878 L-Cysteine + 0.0253397 DATP + 0.0261638 DCTP + 0.0261638 DGTP + 0.0253397 DTTP + 0.000215957 Flavin adenine dinucleotide oxidized + 0.00650293 Fe2+ + 0.00756142 Fe3+ + 0.254849 L-Glutamine + 0.254849 L-Glutamate + 0.59329 Glycine + 0.208303 GTP + 47.0666 H2O + 0.0917461 L-Histidine + 0.281354 L-Isoleucine + 0.189029 Potassium + 0.436303 L-Leucine + 0.332324 L-Lysine + 0.148832 L-Methionine + 0.00840103 Magnesium + 0.000215957 5,10-Methylenetetrahydrofolate + 0.000669178 Mn2+ + 9.68419e-05 Menaquinol 8 + 0.00177318 Nicotinamide adenine dinucleotide + 0.000432883 Nicotinamide adenine dinucleotide phosphate + 0.179414 L-Phenylalanine + 0.214074 L-Proline + 0.000215957 Pyridoxal 5'-phosphate + 0.000215957 Riboflavin + 0.208977 L-Serine + 0.004201 Sulfate + 0.000215957 5,6,7,8-Tetrahydrofolate + 0.000215957 Thiamine diphosphate + 0.245675 L-Threonine + 0.0550478 L-Tryptophan + 0.133541 L-Tyrosine + 0.0968419 Undecaprenyl-diphospho-N-acetylmuramoyl-(N-acetylglucosamine)-L-ala-D-glu-meso-2,6-diaminopimeloyl-D-ala-D-ala + 0.139553 UTP + 0.409798 L-Valine + 0.000330231 Zinc → 52.2462 ADP + 52.2462 H+ + 52.242 Phosphate + 0.749462 Diphosphate in the cytosol. Biomass reaction, no gene assigned.
- Reduced FMN + Nicotinamide adenine dinucleotide phosphate → FMN + H+ + Nicotinamide adenine dinucleotide phosphate - reduced in the cytosol. NAD(P)H-flavin oxidoreductase (EC 1.5.1.39), encoded by NZ_CP022413_2_1352.
- H+ + Nicotinamide adenine dinucleotide phosphate - reduced + Flavodoxin (oxidized) - obsolete → Nicotinamide adenine dinucleotide phosphate + Flavodoxin (reduced) - obsolete in the cytosol. Flavodoxin reductase (NADPH) (EC 1.19.1.1, 1.19.1.), encoded by NZ_CP022413_2_2533.
- (S)-2-Acetolactate + H+ + Nicotinamide adenine dinucleotide phosphate - reduced → (R)-2,3-Dihydroxy-3-methylbutanoate + Nicotinamide adenine dinucleotide phosphate in the cytosol. Acetohydroxy acid isomeroreductase (EC 1.1.1.86), encoded by NZ_CP022413_2_1173.
- CTP + 3-Deoxy-D-manno-2-octulosonate → CMP-3-deoxy-D-manno-octulosonate + Diphosphate in the cytosol. KDOCT (EC 2.7.7.38), no gene assigned.
- H+ + Nicotinamide adenine dinucleotide - reduced + O2 → Hydrogen peroxide + Nicotinamide adenine dinucleotide in the cytosol. NADH oxidase (EC 1.6.3.3), encoded by NZ_CP022413_2_2219 and NZ_CP022413_2_2220.
- 3-Phospho-D-glycerate ⇌ D-Glycerate 2-phosphate in the cytosol. Phosphoglycerate mutase (EC 5.4.2.12), encoded by NZ_CP022413_2_2027.
- 2 Reduced glutathione + S-Sulfo-L-cysteine ⇌ L-Cysteine + Oxidized glutathione + H+ + Sulfite in the cytosol. SCYSSL, no gene assigned.
- H2O + Carbon monoxide + Ferredoxin (oxidized form 4:2) → CO2 + 2 H+ + Ferredoxin (reduced form 4:2) in the cytosol. Carbon monoxide dehydrogenase / acetyl-CoA synthase 2, encoded by NZ_CP022413_2_1240 and NZ_CP022413_2_1241 and NZ_CP022413_2_1242.
- H+ + Nicotinamide adenine dinucleotide - reduced + 2 Nicotinamide adenine dinucleotide phosphate + Ferredoxin (reduced form 4:2) → Nicotinamide adenine dinucleotide + 2 Nicotinamide adenine dinucleotide phosphate - reduced + Ferredoxin (oxidized form 4:2) in the cytosol. Ferredoxin : nadp reductase, encoded by NZ_CP022413_2_1428.
- 2 S-Adenosyl-L-methionine + Coproporphyrinogen III + 2 Nicotinamide adenine dinucleotide phosphate - reduced + 2 Ferredoxin (oxidized form 4:2) → 2 CO2 + 2 5'-Deoxyadenosine + 2 H+ + 2 L-Methionine + 2 Nicotinamide adenine dinucleotide phosphate + Protoporphyrinogen IX + 2 Ferredoxin (reduced form 4:2) in the cytosol. Oxygen Independent coproporphyrinogen-III oxidase, encoded by NZ_CP022413_2_774.
- 16 ATP + 16 H2O + 4 Ferredoxin (reduced form 4:2) + Nitrogen → 16 ADP + 6 H+ + H2 + 2 Ammonium + 16 Phosphate + 4 Ferredoxin (oxidized form 4:2) in the cytosol. Nitrogenase, encoded by NZ_CP022413_2_1118 or NZ_CP022413_2_2949.
- Coenzyme A + Pyruvate + Ferredoxin (oxidized form 4:2) ⇌ Acetyl-CoA + CO2 + H+ + Ferredoxin (reduced form 4:2) in the cytosol. Pyruvate synthase, encoded by NZ_CP022413_2_2223.
- H2 + 2 Ferredoxin (oxidized) 2[4Fe-4S] ⇌ 2 H+ + 2 Ferredoxin (reduced) 2[4Fe-4S] in the cytosol. ECHH 0, no gene assigned.

Genes: NZ_CP022413_2_2208, NZ_CP022413_2_1240, NZ_CP022413_2_1241, NZ_CP022413_2_1242, NZ_CP022413_2_774, NZ_CP022413_2_2699, NZ_CP022413_2_1352, NZ_CP022413_2_2533, NZ_CP022413_2_1428, NZ_CP022413_2_1173, NZ_CP022413_2_1118, NZ_CP022413_2_2949, NZ_CP022413_2_2219, NZ_CP022413_2_2220, NZ_CP022413_2_2027, NZ_CP022413_2_2223